Transport, Outer Membrane Porin in an organism or community that the file does not name
Subsystem of jmc_AM1_KO_renamed (jeremymchacon/comets_protocols), a genome-scale metabolic model of an organism or community that the file does not name. It holds 3 reactions.
The model file names no subsystems; reactions are grouped by the subsystem or pathway that their identifiers have in BiGG, VMH, KEGG or MetaCyc, so a group may be only a fragment of its pathway.

1. Ethanolamine transport via diffusion (extracellular)
   Ethanolamine [extracellular space] + H+ [extracellular space] <-> Ethanolamine [cytosol] + H+ [cytosol]

2. Ethanol transport via diffusion (extracellular to periplasm)
   Ethanol [extracellular space] + H+ [extracellular space] <-> H+ [cytosol] + Ethanol [cytosol]

3. Pyruvate transport via diffusion (extracellular to periplasm)
   Pyruvate [extracellular space] + H+ [extracellular space] <-> H+ [cytosol] + Pyruvate [cytosol]